Zeatin biosynthesis in Prochlorococcus marinus (strain MIT 9312)
Subsystem of Path2Models BMID000000140305, a genome-scale metabolic model of Prochlorococcus marinus (strain MIT 9312). It holds 1 reaction and 1 gene.
The model assigns no subsystems; reactions are grouped by the KEGG pathway of their KEGG reaction, so a group may be only a fragment of its pathway. Arrows are two-way because the pipeline did not curate directions.

1. delta2-isopentenyl-diphosphate:tRNA isopentenyltransferase, EC 2.5.1.75, 2.5.1.8
   Dimethylallyl diphosphate + polynucleotide <=> diphosphate(3-) + tRNA containing 6-isopentenyladenosine  (intracellular)
   Genes: PMT9312_1728